KBase model GCF_000755145.1: Lysine biosynthesis
Organism: Treponema putidum
5 reactions.
The model file names no subsystems; reactions are grouped by the subsystem or pathway that their identifiers have in BiGG, VMH, KEGG or MetaCyc, so a group may be only a fragment of its pathway.

reaction | equation | compartment | EC | gene rule | PMID
rxn03012 | L-2-Amino-6-oxopimelate → H2O + H+ + tetrahydrodipicolinate | cytosol | 3.5.99.- | - | -
meso-2,6-diaminoheptanedioate carboxy-lyase (L-lysine-forming) | H+ + meso-2,6-Diaminopimelate → CO2 + L-Lysine | cytosol | 4.1.1.20 | - | -
2,3,4,5-Tetrahydrodipicolinate:NADP+ oxidoreductase | NADPH + H+ + Dihydrodipicolinate → NADP + tetrahydrodipicolinate | cytosol | 1.3.1.26 | - | -
UDP-N-acetylmuramoyl-L-alanyl-D-glutamate:(L)-meso-2,6-diaminoheptanedioate gamma-ligase (ADP-forming) | ATP + meso-2,6-Diaminopimelate + UDP-N-acetylmuramoyl-L-alanyl-D-glutamate → ADP + Phosphate + H+ + UDP-N-acetylmuramoyl-L-alanyl-D-gamma-glutamyl-meso-2-6-diaminopimelate | cytosol | 6.3.2.13 | - | -
UDP-N-acetylmuramoyl-L-alanyl-D-glutamyl-meso-2,6-diaminoheptanedioate:D-alanyl-D-alanine ligase(ADP-forming) | ATP + Ala-Ala + UDP-N-acetylmuramoyl-L-alanyl-D-gamma-glutamyl-meso-2-6-diaminopimelate → ADP + Phosphate + H+ + UDP-N-acetylmuramoyl-L-alanyl-D-glutamyl-6-carboxy-L-lysyl-D-alanyl- D-alanine | cytosol | 6.3.2.10, 6.3.2.15 | - | -